AGORA2 Capnocytophaga ochracea DSM 7271: Thiamine metabolism
Organism: Capnocytophaga ochracea DSM 7271
4 reactions and 3 genes.

- ATP + L-cysteine + 1-deoxy-D-xylulose 5-phosphate + L-tyrosine => 4-Hydroxy-benzyl alcohol + 4-Methyl-5-(2-phosphoethyl)-thiazole + L-alanine + AMP + CO2 + H2O + H+ + Diphosphate in the cytosol. thiazole phosphate synthesis, encoded by unknown genes and g.1959.peg.639 and unknown genes. MetaNetX MNXR69971.
- ATP + Thiamin => ADP + H+ + Thiamin monophosphate in the cytosol. thiamine kinase (EC 2.7.1.89), no gene assigned.
- ATP + Thiamin monophosphate => ADP + Thiamine diphosphate in the cytosol. thiamine-phosphate kinase (EC 2.7.4.16), encoded by g.1959.peg.1563.
- H2O + Thiamin => 4-Amino-5-hydroxymethyl-2-methylpyrimidine + 4-Methyl-5-(2-hydroxyethyl)-thiazole + H+ in the cytosol. thiaminase (EC 3.5.99.2), encoded by g.1959.peg.1292. MetaNetX MNXR5106.

Genes: g.1959.peg.639, g.1959.peg.1292, g.1959.peg.1563